De Novo Triacylglycerol Biosynthesis TG(10:0/19:0/i-17:0) (SMP0104990, PW106031)

Organism: Rattus norvegicus
Category: Metabolic

Summary:
A triglyceride (TG, triacylglycerol, TAG, or triacylglyceride) is an ester derived from glycerol and three fatty acids. Triglycerides are the main constituents of body fat in humans and other animals, as well as vegetable fat. They are also present in the blood to enable the bidirectional transference of adipose fat and blood glucose from the liver, and are a major component of human skin oils (Wikipedia). De novo biosynthesis of triglycerides is also known as the phosphatidic acid pathway, and it is mainly associated with the liver and adipose tissue. All membrane-localized enzymes are coloured dark green in the image. First, dihydroxyacetone phosphate (or glycerone phosphate) from glycolysis is used by the cytosolic enzyme glycerol-3-phosphate dehydrogenase [NAD(+)] to synthesize sn-glycerol 3-phosphate. Second, the mitochondrial outer membrane enzyme glycerol-3-phosphate acyltransferase esterifies an acyl-group to the sn-1 position of sn-glycerol 3-phosphate to form 1-acyl-sn-glycerol 3-phosphate (lysophosphatidic acid or LPA). The next three steps are localized to the endoplasmic reticulum membrane. The enzyme 1-acyl-sn-glycerol-3-phosphate acyltransferase converts LPA into phosphatidic acid (1,2-diacyl-sn-glycerol 3-phosphate) by esterifying an acyl-group to the sn-2 position of the glycerol backbone. Next, magnesium-dependent phosphatidate phosphatase catalyzes the conversion of phosphatidic acid into diacylglycerol. Last, the enzyme diacylglycerol O-acyltransferase synthesizes triacylglycerol from diacylglycerol and a fatty acyl-CoA.

Proteins:
Glycerol-3-phosphate dehydrogenase [NAD(+)] (Gpd1l, D3ZAP9); Glycerol-3-phosphate acyltransferase 2, mitochondrial (Gpat2, D3ZI76); 1-acylglycerol-3-phosphate O-acyltransferase 1; Lipin 2; Diacylglycerol O-acyltransferase 1 (Dgat1, Q9ERM3)

Metabolites:
Coenzyme A; DG(10:0/19:0/0:0); Decanoyl-CoA; Dihydroxyacetone phosphate; Glycerol 3-phosphate; Hydrogen Ion; Isoheptadecanoyl-CoA; LPA(10:0/0:0); NAD; NADH; Nonadecanoyl-CoA; PA(10:0/19:0); Phosphate; TG(10:0/19:0/i-17:0); Water

Steps:
1. NADH + Dihydroxyacetone phosphate + Hydrogen Ion => NAD + Glycerol 3-phosphate; catalyst: Glycerol-3-phosphate dehydrogenase [NAD(+)], cytoplasmic (Gpd1l)
2. Decanoyl-CoA + Glycerol 3-phosphate => Coenzyme A + LPA(10:0/0:0); catalyst: Glycerol-3-phosphate acyltransferase 2, mitochondrial (Gpat2)
3. Transport: LPA(10:0/0:0) [Mitochondrial Outer Membrane] => LPA(10:0/0:0) [Endoplasmic Reticulum Membrane]
4. Nonadecanoyl-CoA + LPA(10:0/0:0) => Coenzyme A + PA(10:0/19:0); catalyst: 1-acylglycerol-3-phosphate O-acyltransferase 1
5. Water + PA(10:0/19:0) => Phosphate + DG(10:0/19:0/0:0); catalyst: Lipin 2
6. Isoheptadecanoyl-CoA + DG(10:0/19:0/0:0) => Coenzyme A + TG(10:0/19:0/i-17:0); catalyst: Diacylglycerol O-acyltransferase (Dgat1)

Linked pathways:
Glycolysis via Dihydroxyacetone phosphate